Cardiolipin Biosynthesis CL(18:1(9Z)/22:5(4Z,7Z,10Z,13Z,16Z)/20:5(5Z,8Z,11Z,14Z,17Z)/18:2(9Z,12Z)) (SMP0655027)

Organism: Rattus norvegicus
Category: Metabolite Pathway / Metabolic

Summary:
Cardiolipin (CL) is an important component of the inner mitochondrial membrane where it constitutes about 20% of the total lipid composition. It is essential for the optimal function of numerous enzymes that are involved in mitochondrial energy metabolism (Wikipedia). Cardiolipin biosynthesis occurs mainly in the mitochondria, but there also exists an alternative synthesis route for CDP-diacylglycerol that takes place in the endoplasmic reticulum. This second route may supplement this pathway. All membrane-localized enzymes are coloured dark green in the image. First, dihydroxyacetone phosphate (or glycerone phosphate) from glycolysis is used by the cytosolic enzyme glycerol-3-phosphate dehydrogenase [NAD(+)] to synthesize sn-glycerol 3-phosphate. Second, the mitochondrial outer membrane enzyme glycerol-3-phosphate acyltransferase esterifies an acyl-group to the sn-1 position of sn-glycerol 3-phosphate to form 1-acyl-sn-glycerol 3-phosphate (lysophosphatidic acid or LPA). Third, the enzyme 1-acyl-sn-glycerol-3-phosphate acyltransferase converts LPA into phosphatidic acid (PA or 1,2-diacyl-sn-glycerol 3-phosphate) by esterifying an acyl-group to the sn-2 position of the glycerol backbone. PA is then transferred to the inner mitochondrial membrane to continue cardiolipin synthesis. Fourth, magnesium-dependent phosphatidate cytidylyltransferase catalyzes the conversion of PA into CDP-diacylglycerol. Fifth, CDP-diacylglycerol--glycerol-3-phosphate 3-phosphatidyltransferase synthesizes phosphatidylglycerophosphate (PGP). Sixth, phosphatidylglycerophosphatase and protein-tyrosine phosphatase dephosphorylates PGP to form phosphatidylglycerol (PG). Last, cardiolipin synthase catalyzes the synthesis of cardiolipin by transferring a phosphatidyl group from a second CDP-diacylglycerol to PG. It requires a divalent metal cation cofactor.

References:
PMID 15057822, PMID 22673903, PMID 15489334, PMID 15632090